pcSecYeast_NG (edkerk/pcSecYeastSpecies): Reactions with no subsystem (part 35 of 121)
Organism: Saccharomyces cerevisiae S288C
21536 reactions and 874 genes.

7736. YJR019C Misfolding
   YJR019C_misfolding => YJR019C_subunit  (mitochondrion)

7737. YJR040W ERAD misfold sec Kar2p complex
   20 H2O + 20 ATP + YJR040W => 20 H+ + 20 phosphate + 20 ADP + YJR040W_misf  (endoplasmic reticulum)

7738. YJR040W_ERAD2B
   YJR040W_misf => YJR040W_misf_G1  (endoplasmic reticulum)

7739. YJR040W_ER no real function3
   YJR040W_misf_G1 => YJR040W_misf_G2  (endoplasmic reticulum)

7740. YJR040W_ER no real function4
   YJR040W_misf_G2 => YJR040W_misf_G3  (endoplasmic reticulum)

7741. YJR040W_GPImisfoldII
   YJR040W_misf_G3 => YJR040W_misf_G4  (endoplasmic reticulum)

7742. YJR040W_Survaliancecplx formation of misfoled protein_Yos9p_Hrd3p_Hrd1p_Usa1p_Der1p
   YJR040W_misf_G4 => YJR040W_misf_G5  (endoplasmic reticulum)

7743. YJR040W_cycle_accumulation
   YJR040W_misf => YJR040W_misf2  (endoplasmic reticulum)

7744. YJR040W cycle accumulation sec acc kar2p complex
   200 H2O + 200 ATP + YJR040W_misf2 => 200 H+ + 200 phosphate + 200 ADP + YJR040W_misfolding_acc  (endoplasmic reticulum)

7745. YJR040W ERAD sec Dsk2p Rad23p Uba1p complex
   YJR040W_misf_G6 => YJR040W_misfolding  (cytoplasm)

7746. YJR040W_degradation_misfolding_c
   YJR040W_misfolding => YJR040W_subunit  (cytoplasm)

7747. r_YJR040W_subunit_degradation
   1012 H2O + 1012 ATP + YJR040W_subunit => 1012 H+ + 1012 phosphate + 52 L-glutamate + 18 L-methionine + 49 L-alanine + 16 L-glutamine + 1012 ADP + 24 L-aspartate + 50 L-glycine + 31 L-arginine + 35 L-asparagine + 58 L-serine + 14 L-cysteine + 13 L-histidine + 68 L-isoleucine + 22 L-proline + 57 L-threonine + 12 L-tryptophan + 30 L-tyrosine + 78 L-leucine + 43 L-lysine + 50 L-phenylalanine + 60 L-valine  (cytoplasm)

7748. YJR040W_COPII_TransM_ERGL1B_sec_Sec12p_Sar1p_Sec23p_Sec24p_Bet1p_Bos1p_complex Pre budding complex forming for soluble proteins
   H2O + GTP + YJR040W => H+ + phosphate + GDP + YJR040W_COP_coated  (endoplasmic reticulum)

7749. YJR040W Mature
   YJR040W => YJR040W_mature  (Golgi)

7750. YJR048W folding into m
   YJR048W_peptide => YJR048W_folding  (mitochondrion)

7751. YJR048W Misfolding
   YJR048W_folding => YJR048W_misfolding  (mitochondrion)

7752. YJR048W Misfolding
   YJR048W_misfolding => YJR048W_subunit  (mitochondrion)

7753. YJR051W folding into m
   YJR051W_peptide => YJR051W_folding  (mitochondrion)

7754. YJR051W Misfolding
   YJR051W_folding => YJR051W_misfolding  (mitochondrion)

7755. YJR051W Misfolding
   YJR051W_misfolding => YJR051W_subunit  (mitochondrion)

7756. YJR057W folding into n
   YJR057W_peptide => YJR057W_folding  (nucleus)

7757. YJR057W Misfolding
   YJR057W_folding => YJR057W_misfolding  (nucleus)

7758. YJR057W Misfolding
   YJR057W_misfolding => YJR057W_subunit  (nucleus)

7759. YJR073C ERAD misfold sec Kar2p complex
   5 H2O + 5 ATP + YJR073C => 5 H+ + 5 phosphate + 5 ADP + YJR073C_misf  (endoplasmic reticulum)

7760. YJR073C_ERAD2B
   YJR073C_misf => YJR073C_misf_G1  (endoplasmic reticulum)

7761. YJR073C_ER no real function3
   YJR073C_misf_G1 => YJR073C_misf_G2  (endoplasmic reticulum)

7762. YJR073C_ER no real function4
   YJR073C_misf_G2 => YJR073C_misf_G3  (endoplasmic reticulum)

7763. YJR073C_GPImisfoldII
   YJR073C_misf_G3 => YJR073C_misf_G4  (endoplasmic reticulum)

7764. YJR073C_Survaliancecplx formation of misfoled protein_Yos9p_Hrd3p_Hrd1p_Usa1p_Der1p
   YJR073C_misf_G4 => YJR073C_misf_G5  (endoplasmic reticulum)

7765. YJR073C_cycle_accumulation
   YJR073C_misf => YJR073C_misf2  (endoplasmic reticulum)

7766. YJR073C cycle accumulation sec acc kar2p complex
   50 H2O + 50 ATP + YJR073C_misf2 => 50 H+ + 50 phosphate + 50 ADP + YJR073C_misfolding_acc  (endoplasmic reticulum)

7767. YJR073C ERAD sec Dsk2p Rad23p Uba1p complex
   YJR073C_misf_G6 => YJR073C_misfolding  (cytoplasm)

7768. YJR073C_degradation_misfolding_c
   YJR073C_misfolding => YJR073C_subunit  (cytoplasm)

7769. r_YJR073C_subunit_degradation
   267 H2O + 267 ATP + YJR073C_subunit => 267 H+ + 267 phosphate + 9 L-glutamate + 13 L-methionine + 14 L-alanine + 8 L-glutamine + 267 ADP + 5 L-aspartate + 17 L-glycine + 7 L-arginine + 8 L-asparagine + 14 L-serine + 4 L-cysteine + 3 L-histidine + 14 L-isoleucine + 6 L-proline + 11 L-threonine + 3 L-tryptophan + 11 L-tyrosine + 21 L-leucine + 13 L-lysine + 11 L-phenylalanine + 15 L-valine  (cytoplasm)

7770. YJR073C_COPII_TransM_ERGL1B_sec_Sec12p_Sar1p_Sec23p_Sec24p_Bet1p_Bos1p_complex Pre budding complex forming for soluble proteins
   H2O + GTP + YJR073C => H+ + phosphate + GDP + YJR073C_COP_coated  (endoplasmic reticulum)

7771. YJR073C Mature
   YJR073C => YJR073C_mature  (Golgi)

7772. YJR077C folding into m
   YJR077C_peptide => YJR077C_folding  (mitochondrion)

7773. YJR077C Misfolding
   YJR077C_folding => YJR077C_misfolding  (mitochondrion)

7774. YJR077C Misfolding
   YJR077C_misfolding => YJR077C_subunit  (mitochondrion)

7775. YJR095W folding into m
   YJR095W_peptide => YJR095W_folding  (mitochondrion)

7776. YJR095W Misfolding
   YJR095W_folding => YJR095W_misfolding  (mitochondrion)

7777. YJR095W Misfolding
   YJR095W_misfolding => YJR095W_subunit  (mitochondrion)

7778. YJR104C_DSB_PDI_BIP_NEFS_complex Formation of folding complex with Kar2ATP and disulfide bond formation
   3.875 H2O + 3.875 ATP + YJR104C => 3.875 H+ + 3.875 phosphate + 3.875 ADP + YJR104C_Kar2ATPcplx  (endoplasmic reticulum)

7779. YJR104C DSB ERAD sec Dsk2p Rad23p Uba1p complex
   YJR104C_DSB_misf_G6 => YJR104C_misfolding  (cytoplasm)

7780. YJR104C_degradation_misfolding_c
   YJR104C_misfolding => YJR104C_subunit  (cytoplasm)

7781. r_YJR104C_subunit_degradation
   200 H2O + 200 ATP + YJR104C_subunit => 200 H+ + 200 phosphate + 10 L-glutamate + 3 L-methionine + 13 L-alanine + 3 L-glutamine + 200 ADP + 9 L-aspartate + 22 L-glycine + 4 L-arginine + 8 L-asparagine + 11 L-serine + 2 L-cysteine + 6 L-histidine + 6 L-isoleucine + 8 L-proline + 10 L-threonine + L-tyrosine + 6 L-leucine + 10 L-lysine + 6 L-phenylalanine + 17 L-valine  (cytoplasm)

7782. YJR104C_DSB Mature
   YJR104C_DSB => YJR104C_DSB_mature  (Golgi)

7783. YJR105W folding into n
   YJR105W_peptide => YJR105W_folding  (nucleus)

7784. YJR105W Misfolding
   YJR105W_folding => YJR105W_misfolding  (nucleus)

7785. YJR105W Misfolding
   YJR105W_misfolding => YJR105W_subunit  (nucleus)

7786. YJR121W folding into m
   YJR121W_peptide => YJR121W_folding  (mitochondrion)

7787. YJR121W Misfolding
   YJR121W_folding => YJR121W_misfolding  (mitochondrion)

7788. YJR121W Misfolding
   YJR121W_misfolding => YJR121W_subunit  (mitochondrion)

7789. YJR131W_DSB_PDI_BIP_NEFS_complex Formation of folding complex with Kar2ATP and disulfide bond formation
   13.75 H2O + 13.75 ATP + YJR131W => 13.75 H+ + 13.75 phosphate + 13.75 ADP + YJR131W_Kar2ATPcplx  (endoplasmic reticulum)

7790. YJR131W_degradation_misfolding_c
   YJR131W_misfolding => YJR131W_subunit  (cytoplasm)

7791. r_YJR131W_subunit_degradation
   686 H2O + 686 ATP + YJR131W_subunit => 686 H+ + 686 phosphate + 38 L-glutamate + 16 L-methionine + 22 L-alanine + 14 L-glutamine + 686 ADP + 33 L-aspartate + 36 L-glycine + 24 L-arginine + 21 L-asparagine + 47 L-serine + 5 L-cysteine + 18 L-histidine + 23 L-isoleucine + 19 L-proline + 33 L-threonine + 13 L-tryptophan + 29 L-tyrosine + 60 L-leucine + 27 L-lysine + 27 L-phenylalanine + 24 L-valine  (cytoplasm)

7792. YJR131W DSB M8 GLNG Golgi N linked glycosylation I sec ManI complex
   9 H2O + YJR131W_DSB_M8 => 9 D-mannose + YJR131W_DSB_M8_M5  (Golgi)

7793. YJR131W DSB M8 GLNG Golgi N linked glycosylation II sec ManII complex
   3 H2O + YJR131W_DSB_M8_M5 => 3 D-mannose + YJR131W_DSB_M8_M3  (Golgi)

7794. YJR131W DSB M8 GLNG Golgi N linked glycosylation III sec GnTI complex
   3 UDP-N-acetyl-alpha-D-glucosamine + YJR131W_DSB_M8_M3 => 3 H+ + 3 UDP + YJR131W_DSB_M8_GNG_M3GNA3  (Golgi)

7795. YJR131W DSB M8 GLNG Golgi N linked glycosylation II sec GnTII complex
   3 UDP-N-acetyl-alpha-D-glucosamine + YJR131W_DSB_M8_GNG_M3GNA3 => 3 H+ + 3 UDP + YJR131W_DSB_M8_GNG_M3GNA4  (Golgi)

7796. YJR131W DSB M8 GLNG Golgi N linked glycosylation II sec GalT complex
   6 UDP-D-galactose + YJR131W_DSB_M8_GNG_M3GNA4 => 6 UDP + YJR131W_DSB_M8_GNG_M3GNA4G2  (Golgi)

7797. YJR131W DSB M8 GLNG Golgi N linked glycosylation II sec SiaT complex
   6 CMP-N-acetylneuraminate + YJR131W_DSB_M8_GNG_M3GNA4G2 => 6 CMP + YJR131W_DSB_M8_GNG_M3GNA4G2S2  (Golgi)

7798. YJR131W_DSB_M8_GNG_M3GNA4G2S2 Mature
   YJR131W_DSB_M8_GNG_M3GNA4G2S2 => YJR131W_DSB_M8_GNG_M3GNA4G2S2_mature  (Golgi)

7799. YJR139C folding into n
   YJR139C_peptide => YJR139C_folding  (nucleus)

7800. YJR139C Misfolding
   YJR139C_folding => YJR139C_misfolding  (nucleus)

7801. YJR139C Misfolding
   YJR139C_misfolding => YJR139C_subunit  (nucleus)

7802. YJR143C_degradation_misfolding_c
   YJR143C_misfolding => YJR143C_subunit  (cytoplasm)

7803. r_YJR143C_subunit_degradation
   990 H2O + 990 ATP + YJR143C_subunit => 990 H+ + 990 phosphate + 39 L-glutamate + 13 L-methionine + 47 L-alanine + 22 L-glutamine + 990 ADP + 37 L-aspartate + 36 L-glycine + 25 L-arginine + 25 L-asparagine + 56 L-serine + 11 L-cysteine + 27 L-histidine + 44 L-isoleucine + 41 L-proline + 40 L-threonine + 23 L-tryptophan + 39 L-tyrosine + 74 L-leucine + 44 L-lysine + 59 L-phenylalanine + 61 L-valine  (cytoplasm)

7804. YJR143C M8 GLNG Golgi N linked glycosylation I sec ManI complex
   3 H2O + YJR143C_M8 => 3 D-mannose + YJR143C_M8_M5  (Golgi)

7805. YJR143C M8 GLNG Golgi N linked glycosylation II sec ManII complex
   H2O + YJR143C_M8_M5 => D-mannose + YJR143C_M8_M3  (Golgi)

7806. YJR143C M8 GLNG Golgi N linked glycosylation III sec GnTI complex
   UDP-N-acetyl-alpha-D-glucosamine + YJR143C_M8_M3 => H+ + UDP + YJR143C_M8_GNG_M3GNA3  (Golgi)

7807. YJR143C M8 GLNG Golgi N linked glycosylation II sec GnTII complex
   UDP-N-acetyl-alpha-D-glucosamine + YJR143C_M8_GNG_M3GNA3 => H+ + UDP + YJR143C_M8_GNG_M3GNA4  (Golgi)

7808. YJR143C M8 GLNG Golgi N linked glycosylation II sec GalT complex
   2 UDP-D-galactose + YJR143C_M8_GNG_M3GNA4 => 2 UDP + YJR143C_M8_GNG_M3GNA4G2  (Golgi)

7809. YJR143C M8 GLNG Golgi N linked glycosylation II sec SiaT complex
   2 CMP-N-acetylneuraminate + YJR143C_M8_GNG_M3GNA4G2 => 2 CMP + YJR143C_M8_GNG_M3GNA4G2S2  (Golgi)

7810. YJR143C_M8_GNG_M3GNA4G2S2 Mature
   YJR143C_M8_GNG_M3GNA4G2S2 => YJR143C_M8_GNG_M3GNA4G2S2_mature  (Golgi)

7811. YJR152W ERAD misfold sec Kar2p complex
   14 H2O + 14 ATP + YJR152W => 14 H+ + 14 phosphate + 14 ADP + YJR152W_misf  (endoplasmic reticulum)

7812. YJR152W_ERAD2B
   YJR152W_misf => YJR152W_misf_G1  (endoplasmic reticulum)

7813. YJR152W_ER no real function3
   YJR152W_misf_G1 => YJR152W_misf_G2  (endoplasmic reticulum)

7814. YJR152W_ER no real function4
   YJR152W_misf_G2 => YJR152W_misf_G3  (endoplasmic reticulum)

7815. YJR152W_GPImisfoldII
   YJR152W_misf_G3 => YJR152W_misf_G4  (endoplasmic reticulum)

7816. YJR152W_Survaliancecplx formation of misfoled protein_Yos9p_Hrd3p_Hrd1p_Usa1p_Der1p
   YJR152W_misf_G4 => YJR152W_misf_G5  (endoplasmic reticulum)

7817. YJR152W_cycle_accumulation
   YJR152W_misf => YJR152W_misf2  (endoplasmic reticulum)

7818. YJR152W cycle accumulation sec acc kar2p complex
   140 H2O + 140 ATP + YJR152W_misf2 => 140 H+ + 140 phosphate + 140 ADP + YJR152W_misfolding_acc  (endoplasmic reticulum)

7819. YJR152W ERAD sec Dsk2p Rad23p Uba1p complex
   YJR152W_misf_G6 => YJR152W_misfolding  (cytoplasm)

7820. YJR152W_degradation_misfolding_c
   YJR152W_misfolding => YJR152W_subunit  (cytoplasm)

7821. r_YJR152W_subunit_degradation
   705 H2O + 705 ATP + YJR152W_subunit => 705 H+ + 705 phosphate + 27 L-glutamate + 19 L-methionine + 49 L-alanine + 13 L-glutamine + 705 ADP + 18 L-aspartate + 29 L-glycine + 18 L-arginine + 25 L-asparagine + 45 L-serine + 8 L-cysteine + 6 L-histidine + 47 L-isoleucine + 19 L-proline + 28 L-threonine + 12 L-tryptophan + 23 L-tyrosine + 54 L-leucine + 34 L-lysine + 31 L-phenylalanine + 39 L-valine  (cytoplasm)

7822. YJR152W_COPII_TransM_ERGL1B_sec_Sec12p_Sar1p_Sec23p_Sec24p_Bet1p_Bos1p_complex Pre budding complex forming for soluble proteins
   H2O + GTP + YJR152W => H+ + phosphate + GDP + YJR152W_COP_coated  (endoplasmic reticulum)

7823. YJR152W Mature
   YJR152W => YJR152W_mature  (Golgi)

7824. YJR153W_degradation_misfolding_c
   YJR153W_misfolding => YJR153W_subunit  (cytoplasm)

7825. r_YJR153W_subunit_degradation
   445 H2O + 445 ATP + YJR153W_subunit => 445 H+ + 445 phosphate + 5 L-glutamate + 3 L-methionine + 13 L-alanine + 7 L-glutamine + 445 ADP + 19 L-aspartate + 46 L-glycine + 5 L-arginine + 24 L-asparagine + 48 L-serine + 8 L-cysteine + 5 L-histidine + 28 L-isoleucine + 7 L-proline + 35 L-threonine + 6 L-tryptophan + 7 L-tyrosine + 19 L-leucine + 23 L-lysine + 8 L-phenylalanine + 28 L-valine  (cytoplasm)

7826. YJR153W M8 GLNG Golgi N linked glycosylation I sec ManI complex
   6 H2O + YJR153W_M8 => 6 D-mannose + YJR153W_M8_M5  (Golgi)

7827. YJR153W M8 GLNG Golgi N linked glycosylation II sec ManII complex
   2 H2O + YJR153W_M8_M5 => 2 D-mannose + YJR153W_M8_M3  (Golgi)

7828. YJR153W M8 GLNG Golgi N linked glycosylation III sec GnTI complex
   2 UDP-N-acetyl-alpha-D-glucosamine + YJR153W_M8_M3 => 2 H+ + 2 UDP + YJR153W_M8_GNG_M3GNA3  (Golgi)

7829. YJR153W M8 GLNG Golgi N linked glycosylation II sec GnTII complex
   2 UDP-N-acetyl-alpha-D-glucosamine + YJR153W_M8_GNG_M3GNA3 => 2 H+ + 2 UDP + YJR153W_M8_GNG_M3GNA4  (Golgi)

7830. YJR153W M8 GLNG Golgi N linked glycosylation II sec GalT complex
   4 UDP-D-galactose + YJR153W_M8_GNG_M3GNA4 => 4 UDP + YJR153W_M8_GNG_M3GNA4G2  (Golgi)

7831. YJR153W M8 GLNG Golgi N linked glycosylation II sec SiaT complex
   4 CMP-N-acetylneuraminate + YJR153W_M8_GNG_M3GNA4G2 => 4 CMP + YJR153W_M8_GNG_M3GNA4G2S2  (Golgi)

7832. YJR153W_M8_GNG_M3GNA4G2S2 Mature
   YJR153W_M8_GNG_M3GNA4G2S2 => YJR153W_M8_GNG_M3GNA4G2S2_mature  (Golgi)

7833. YJR158W ERAD misfold sec Kar2p complex
   14 H2O + 14 ATP + YJR158W => 14 H+ + 14 phosphate + 14 ADP + YJR158W_misf  (endoplasmic reticulum)

7834. YJR158W_ERAD2B
   YJR158W_misf => YJR158W_misf_G1  (endoplasmic reticulum)

7835. YJR158W_ER no real function3
   YJR158W_misf_G1 => YJR158W_misf_G2  (endoplasmic reticulum)

7836. YJR158W_ER no real function4
   YJR158W_misf_G2 => YJR158W_misf_G3  (endoplasmic reticulum)

7837. YJR158W_GPImisfoldII
   YJR158W_misf_G3 => YJR158W_misf_G4  (endoplasmic reticulum)

7838. YJR158W_Survaliancecplx formation of misfoled protein_Yos9p_Hrd3p_Hrd1p_Usa1p_Der1p
   YJR158W_misf_G4 => YJR158W_misf_G5  (endoplasmic reticulum)

7839. YJR158W_cycle_accumulation
   YJR158W_misf => YJR158W_misf2  (endoplasmic reticulum)

7840. YJR158W cycle accumulation sec acc kar2p complex
   140 H2O + 140 ATP + YJR158W_misf2 => 140 H+ + 140 phosphate + 140 ADP + YJR158W_misfolding_acc  (endoplasmic reticulum)

7841. YJR158W ERAD sec Dsk2p Rad23p Uba1p complex
   YJR158W_misf_G6 => YJR158W_misfolding  (cytoplasm)

7842. YJR158W_degradation_misfolding_c
   YJR158W_misfolding => YJR158W_subunit  (cytoplasm)

7843. r_YJR158W_subunit_degradation
   737 H2O + 737 ATP + YJR158W_subunit => 737 H+ + 737 phosphate + 28 L-glutamate + 17 L-methionine + 39 L-alanine + 14 L-glutamine + 737 ADP + 15 L-aspartate + 52 L-glycine + 17 L-arginine + 18 L-asparagine + 46 L-serine + 14 L-cysteine + 6 L-histidine + 42 L-isoleucine + 24 L-proline + 27 L-threonine + 13 L-tryptophan + 26 L-tyrosine + 52 L-leucine + 30 L-lysine + 42 L-phenylalanine + 46 L-valine  (cytoplasm)

7844. YJR158W_COPII_TransM_ERGL1B_sec_Sec12p_Sar1p_Sec23p_Sec24p_Bet1p_Bos1p_complex Pre budding complex forming for soluble proteins
   H2O + GTP + YJR158W => H+ + phosphate + GDP + YJR158W_COP_coated  (endoplasmic reticulum)

7845. YJR158W Mature
   YJR158W => YJR158W_mature  (Golgi)

7846. YJR160C ERAD misfold sec Kar2p complex
   15 H2O + 15 ATP + YJR160C => 15 H+ + 15 phosphate + 15 ADP + YJR160C_misf  (endoplasmic reticulum)

7847. YJR160C_ERAD2B
   YJR160C_misf => YJR160C_misf_G1  (endoplasmic reticulum)

7848. YJR160C_ER no real function3
   YJR160C_misf_G1 => YJR160C_misf_G2  (endoplasmic reticulum)

7849. YJR160C_ER no real function4
   YJR160C_misf_G2 => YJR160C_misf_G3  (endoplasmic reticulum)

7850. YJR160C_GPImisfoldII
   YJR160C_misf_G3 => YJR160C_misf_G4  (endoplasmic reticulum)

7851. YJR160C_Survaliancecplx formation of misfoled protein_Yos9p_Hrd3p_Hrd1p_Usa1p_Der1p
   YJR160C_misf_G4 => YJR160C_misf_G5  (endoplasmic reticulum)

7852. YJR160C_cycle_accumulation
   YJR160C_misf => YJR160C_misf2  (endoplasmic reticulum)

7853. YJR160C cycle accumulation sec acc kar2p complex
   150 H2O + 150 ATP + YJR160C_misf2 => 150 H+ + 150 phosphate + 150 ADP + YJR160C_misfolding_acc  (endoplasmic reticulum)

7854. YJR160C ERAD sec Dsk2p Rad23p Uba1p complex
   YJR160C_misf_G6 => YJR160C_misfolding  (cytoplasm)

7855. YJR160C_degradation_misfolding_c
   YJR160C_misfolding => YJR160C_subunit  (cytoplasm)

7856. r_YJR160C_subunit_degradation
   782 H2O + 782 ATP + YJR160C_subunit => 782 H+ + 782 phosphate + 32 L-glutamate + 13 L-methionine + 46 L-alanine + 14 L-glutamine + 782 ADP + 25 L-aspartate + 44 L-glycine + 22 L-arginine + 19 L-asparagine + 50 L-serine + 18 L-cysteine + 4 L-histidine + 42 L-isoleucine + 23 L-proline + 39 L-threonine + 16 L-tryptophan + 24 L-tyrosine + 61 L-leucine + 40 L-lysine + 38 L-phenylalanine + 33 L-valine  (cytoplasm)

7857. YJR160C_COPII_TransM_ERGL1B_sec_Sec12p_Sar1p_Sec23p_Sec24p_Bet1p_Bos1p_complex Pre budding complex forming for soluble proteins
   H2O + GTP + YJR160C => H+ + phosphate + GDP + YJR160C_COP_coated  (endoplasmic reticulum)

7858. YJR160C Mature
   YJR160C => YJR160C_mature  (Golgi)

7859. YKL004W_degradation_misfolding_c
   YKL004W_misfolding => YKL004W_subunit  (cytoplasm)

7860. r_YKL004W_subunit_degradation
   521 H2O + 521 ATP + YKL004W_subunit => 521 H+ + 521 phosphate + 8 L-glutamate + 11 L-methionine + 29 L-alanine + 7 L-glutamine + 521 ADP + 20 L-aspartate + 19 L-glycine + 8 L-arginine + 14 L-asparagine + 39 L-serine + 7 L-cysteine + 9 L-histidine + 25 L-isoleucine + 29 L-proline + 25 L-threonine + 10 L-tryptophan + 22 L-tyrosine + 47 L-leucine + 13 L-lysine + 36 L-phenylalanine + 24 L-valine  (cytoplasm)

7861. YKL004W M8 GLNG Golgi N linked glycosylation I sec ManI complex
   3 H2O + YKL004W_M8 => 3 D-mannose + YKL004W_M8_M5  (Golgi)

7862. YKL004W M8 GLNG Golgi N linked glycosylation II sec ManII complex
   H2O + YKL004W_M8_M5 => D-mannose + YKL004W_M8_M3  (Golgi)

7863. YKL004W M8 GLNG Golgi N linked glycosylation III sec GnTI complex
   UDP-N-acetyl-alpha-D-glucosamine + YKL004W_M8_M3 => H+ + UDP + YKL004W_M8_GNG_M3GNA3  (Golgi)

7864. YKL004W M8 GLNG Golgi N linked glycosylation II sec GnTII complex
   UDP-N-acetyl-alpha-D-glucosamine + YKL004W_M8_GNG_M3GNA3 => H+ + UDP + YKL004W_M8_GNG_M3GNA4  (Golgi)

7865. YKL004W M8 GLNG Golgi N linked glycosylation II sec GalT complex
   2 UDP-D-galactose + YKL004W_M8_GNG_M3GNA4 => 2 UDP + YKL004W_M8_GNG_M3GNA4G2  (Golgi)

7866. YKL004W M8 GLNG Golgi N linked glycosylation II sec SiaT complex
   2 CMP-N-acetylneuraminate + YKL004W_M8_GNG_M3GNA4G2 => 2 CMP + YKL004W_M8_GNG_M3GNA4G2S2  (Golgi)

7867. YKL004W_M8_GNG_M3GNA4G2S2 Mature
   YKL004W_M8_GNG_M3GNA4G2S2 => YKL004W_M8_GNG_M3GNA4G2S2_mature  (Golgi)

7868. YKL004W M8 GNG M3GNA4G2S2 mature transportFromGolgiToOthercompartment
   YKL004W_M8_GNG_M3GNA4G2S2_mature => YKL004W_folding  (Golgi)

7869. YKL008C_degradation_misfolding_c
   YKL008C_misfolding => YKL008C_subunit  (cytoplasm)

7870. r_YKL008C_subunit_degradation
   543 H2O + 543 ATP + YKL008C_subunit => 543 H+ + 543 phosphate + 13 L-glutamate + 13 L-methionine + 21 L-alanine + 11 L-glutamine + 543 ADP + 20 L-aspartate + 16 L-glycine + 23 L-arginine + 16 L-asparagine + 34 L-serine + 4 L-cysteine + 10 L-histidine + 33 L-isoleucine + 14 L-proline + 30 L-threonine + 10 L-tryptophan + 23 L-tyrosine + 43 L-leucine + 25 L-lysine + 35 L-phenylalanine + 25 L-valine  (cytoplasm)

7871. YKL008C M8 GLNG Golgi N linked glycosylation I sec ManI complex
   3 H2O + YKL008C_M8 => 3 D-mannose + YKL008C_M8_M5  (Golgi)

7872. YKL008C M8 GLNG Golgi N linked glycosylation II sec ManII complex
   H2O + YKL008C_M8_M5 => D-mannose + YKL008C_M8_M3  (Golgi)

7873. YKL008C M8 GLNG Golgi N linked glycosylation III sec GnTI complex
   UDP-N-acetyl-alpha-D-glucosamine + YKL008C_M8_M3 => H+ + UDP + YKL008C_M8_GNG_M3GNA3  (Golgi)

7874. YKL008C M8 GLNG Golgi N linked glycosylation II sec GnTII complex
   UDP-N-acetyl-alpha-D-glucosamine + YKL008C_M8_GNG_M3GNA3 => H+ + UDP + YKL008C_M8_GNG_M3GNA4  (Golgi)

7875. YKL008C M8 GLNG Golgi N linked glycosylation II sec GalT complex
   2 UDP-D-galactose + YKL008C_M8_GNG_M3GNA4 => 2 UDP + YKL008C_M8_GNG_M3GNA4G2  (Golgi)

7876. YKL008C M8 GLNG Golgi N linked glycosylation II sec SiaT complex
   2 CMP-N-acetylneuraminate + YKL008C_M8_GNG_M3GNA4G2 => 2 CMP + YKL008C_M8_GNG_M3GNA4G2S2  (Golgi)

7877. YKL008C_M8_GNG_M3GNA4G2S2 Mature
   YKL008C_M8_GNG_M3GNA4G2S2 => YKL008C_M8_GNG_M3GNA4G2S2_mature  (Golgi)

7878. YKL016C folding into m
   YKL016C_peptide => YKL016C_folding  (mitochondrion)

7879. YKL016C Misfolding
   YKL016C_folding => YKL016C_misfolding  (mitochondrion)

7880. YKL016C Misfolding
   YKL016C_misfolding => YKL016C_subunit  (mitochondrion)

7881. YKL026C folding into m
   YKL026C_peptide => YKL026C_folding  (mitochondrion)

7882. YKL026C Misfolding
   YKL026C_folding => YKL026C_misfolding  (mitochondrion)

7883. YKL026C Misfolding
   YKL026C_misfolding => YKL026C_subunit  (mitochondrion)

7884. YKL029C folding into m
   YKL029C_peptide => YKL029C_folding  (mitochondrion)

7885. YKL029C Misfolding
   YKL029C_folding => YKL029C_misfolding  (mitochondrion)

7886. YKL029C Misfolding
   YKL029C_misfolding => YKL029C_subunit  (mitochondrion)

7887. YKL055C folding into m
   YKL055C_peptide => YKL055C_folding  (mitochondrion)

7888. YKL055C Misfolding
   YKL055C_folding => YKL055C_misfolding  (mitochondrion)

7889. YKL055C Misfolding
   YKL055C_misfolding => YKL055C_subunit  (mitochondrion)

7890. YKL080W ERAD misfold sec Kar2p complex
   10 H2O + 10 ATP + YKL080W => 10 H+ + 10 phosphate + 10 ADP + YKL080W_misf  (endoplasmic reticulum)

7891. YKL080W_ERAD2B
   YKL080W_misf => YKL080W_misf_G1  (endoplasmic reticulum)

7892. YKL080W_ER no real function3
   YKL080W_misf_G1 => YKL080W_misf_G2  (endoplasmic reticulum)

7893. YKL080W_ER no real function4
   YKL080W_misf_G2 => YKL080W_misf_G3  (endoplasmic reticulum)

7894. YKL080W_GPImisfoldII
   YKL080W_misf_G3 => YKL080W_misf_G4  (endoplasmic reticulum)

7895. YKL080W_Survaliancecplx formation of misfoled protein_Yos9p_Hrd3p_Hrd1p_Usa1p_Der1p
   YKL080W_misf_G4 => YKL080W_misf_G5  (endoplasmic reticulum)

7896. YKL080W_cycle_accumulation
   YKL080W_misf => YKL080W_misf2  (endoplasmic reticulum)

7897. YKL080W cycle accumulation sec acc kar2p complex
   100 H2O + 100 ATP + YKL080W_misf2 => 100 H+ + 100 phosphate + 100 ADP + YKL080W_misfolding_acc  (endoplasmic reticulum)

7898. YKL080W ERAD sec Dsk2p Rad23p Uba1p complex
   YKL080W_misf_G6 => YKL080W_misfolding  (cytoplasm)

7899. YKL080W_degradation_misfolding_c
   YKL080W_misfolding => YKL080W_subunit  (cytoplasm)

7900. r_YKL080W_subunit_degradation
   509 H2O + 509 ATP + YKL080W_subunit => 509 H+ + 509 phosphate + 28 L-glutamate + 5 L-methionine + 31 L-alanine + 13 L-glutamine + 509 ADP + 21 L-aspartate + 13 L-glycine + 12 L-arginine + 24 L-asparagine + 32 L-serine + L-cysteine + 7 L-histidine + 28 L-isoleucine + 16 L-proline + 22 L-threonine + 3 L-tryptophan + 14 L-tyrosine + 40 L-leucine + 34 L-lysine + 21 L-phenylalanine + 28 L-valine  (cytoplasm)

7901. YKL080W_s_COPII_normal_ERGL1A_sec_Sec12p_Sar1p_Sec23p_Sec24p_Erv29p_Bet1p_Bos1p_complex Pre budding complex forming for soluble proteins
   H2O + GTP + YKL080W => H+ + phosphate + GDP + YKL080W_COP_coated  (endoplasmic reticulum)

7902. YKL080W Mature
   YKL080W => YKL080W_mature  (Golgi)

7903. YKL085W folding into m
   YKL085W_peptide => YKL085W_folding  (mitochondrion)

7904. YKL085W Misfolding
   YKL085W_folding => YKL085W_misfolding  (mitochondrion)

7905. YKL085W Misfolding
   YKL085W_misfolding => YKL085W_subunit  (mitochondrion)

7906. YKL087C folding into m
   YKL087C_peptide => YKL087C_folding  (mitochondrion)

7907. YKL087C Misfolding
   YKL087C_folding => YKL087C_misfolding  (mitochondrion)

7908. YKL087C Misfolding
   YKL087C_misfolding => YKL087C_subunit  (mitochondrion)

7909. YKL094W ERAD misfold sec Kar2p complex
   8 H2O + 8 ATP + YKL094W => 8 H+ + 8 phosphate + 8 ADP + YKL094W_misf  (endoplasmic reticulum)

7910. YKL094W_ERAD2B
   YKL094W_misf => YKL094W_misf_G1  (endoplasmic reticulum)

7911. YKL094W_ER no real function3
   YKL094W_misf_G1 => YKL094W_misf_G2  (endoplasmic reticulum)

7912. YKL094W_ER no real function4
   YKL094W_misf_G2 => YKL094W_misf_G3  (endoplasmic reticulum)

7913. YKL094W_GPImisfoldII
   YKL094W_misf_G3 => YKL094W_misf_G4  (endoplasmic reticulum)

7914. YKL094W_Survaliancecplx formation of misfoled protein_Yos9p_Hrd3p_Hrd1p_Usa1p_Der1p
   YKL094W_misf_G4 => YKL094W_misf_G5  (endoplasmic reticulum)

7915. YKL094W_cycle_accumulation
   YKL094W_misf => YKL094W_misf2  (endoplasmic reticulum)

7916. YKL094W cycle accumulation sec acc kar2p complex
   80 H2O + 80 ATP + YKL094W_misf2 => 80 H+ + 80 phosphate + 80 ADP + YKL094W_misfolding_acc  (endoplasmic reticulum)

7917. YKL094W ERAD sec Dsk2p Rad23p Uba1p complex
   YKL094W_misf_G6 => YKL094W_misfolding  (cytoplasm)

7918. YKL094W_degradation_misfolding_c
   YKL094W_misfolding => YKL094W_subunit  (cytoplasm)

7919. r_YKL094W_subunit_degradation
   406 H2O + 406 ATP + YKL094W_subunit => 406 H+ + 406 phosphate + 15 L-glutamate + 11 L-methionine + 14 L-alanine + 13 L-glutamine + 406 ADP + 19 L-aspartate + 28 L-glycine + 11 L-arginine + 16 L-asparagine + 16 L-serine + 4 L-cysteine + 12 L-histidine + 19 L-isoleucine + 18 L-proline + 17 L-threonine + 3 L-tryptophan + 15 L-tyrosine + 24 L-leucine + 26 L-lysine + 19 L-phenylalanine + 14 L-valine  (cytoplasm)

7920. YKL094W_s_COPII_normal_ERGL1A_sec_Sec12p_Sar1p_Sec23p_Sec24p_Erv29p_Bet1p_Bos1p_complex Pre budding complex forming for soluble proteins
   H2O + GTP + YKL094W => H+ + phosphate + GDP + YKL094W_COP_coated  (endoplasmic reticulum)

7921. YKL094W Mature
   YKL094W => YKL094W_mature  (Golgi)

7922. YKL094W_mature_GLER3_final demand
   YKL094W_mature => YKL094W_folding  (endoplasmic reticulum)

7923. YKL103C_degradation_misfolding_c
   YKL103C_misfolding => YKL103C_subunit  (cytoplasm)

7924. r_YKL103C_subunit_degradation
   668 H2O + 668 ATP + YKL103C_subunit => 668 H+ + 668 phosphate + 39 L-glutamate + 7 L-methionine + 31 L-alanine + 14 L-glutamine + 668 ADP + 31 L-aspartate + 44 L-glycine + 18 L-arginine + 28 L-asparagine + 33 L-serine + 5 L-cysteine + 14 L-histidine + 31 L-isoleucine + 24 L-proline + 28 L-threonine + 6 L-tryptophan + 15 L-tyrosine + 50 L-leucine + 38 L-lysine + 26 L-phenylalanine + 33 L-valine  (cytoplasm)

7925. YKL103C M8 GLNG Golgi N linked glycosylation I sec ManI complex
   9 H2O + YKL103C_M8 => 9 D-mannose + YKL103C_M8_M5  (Golgi)

7926. YKL103C M8 GLNG Golgi N linked glycosylation II sec ManII complex
   3 H2O + YKL103C_M8_M5 => 3 D-mannose + YKL103C_M8_M3  (Golgi)

7927. YKL103C M8 GLNG Golgi N linked glycosylation III sec GnTI complex
   3 UDP-N-acetyl-alpha-D-glucosamine + YKL103C_M8_M3 => 3 H+ + 3 UDP + YKL103C_M8_GNG_M3GNA3  (Golgi)

7928. YKL103C M8 GLNG Golgi N linked glycosylation II sec GnTII complex
   3 UDP-N-acetyl-alpha-D-glucosamine + YKL103C_M8_GNG_M3GNA3 => 3 H+ + 3 UDP + YKL103C_M8_GNG_M3GNA4  (Golgi)

7929. YKL103C M8 GLNG Golgi N linked glycosylation II sec GalT complex
   6 UDP-D-galactose + YKL103C_M8_GNG_M3GNA4 => 6 UDP + YKL103C_M8_GNG_M3GNA4G2  (Golgi)

7930. YKL103C M8 GLNG Golgi N linked glycosylation II sec SiaT complex
   6 CMP-N-acetylneuraminate + YKL103C_M8_GNG_M3GNA4G2 => 6 CMP + YKL103C_M8_GNG_M3GNA4G2S2  (Golgi)

7931. YKL103C_M8_GNG_M3GNA4G2S2 Mature
   YKL103C_M8_GNG_M3GNA4G2S2 => YKL103C_M8_GNG_M3GNA4G2S2_mature  (Golgi)

7932. YKL106W folding into m
   YKL106W_peptide => YKL106W_folding  (mitochondrion)

7933. YKL106W Misfolding
   YKL106W_folding => YKL106W_misfolding  (mitochondrion)

7934. YKL106W Misfolding
   YKL106W_misfolding => YKL106W_subunit  (mitochondrion)

7935. YKL120W folding into m
   YKL120W_peptide => YKL120W_folding  (mitochondrion)

7936. YKL120W Misfolding
   YKL120W_folding => YKL120W_misfolding  (mitochondrion)

7937. YKL120W Misfolding
   YKL120W_misfolding => YKL120W_subunit  (mitochondrion)

7938. YKL132C folding into m
   YKL132C_peptide => YKL132C_folding  (mitochondrion)

7939. YKL132C Misfolding
   YKL132C_folding => YKL132C_misfolding  (mitochondrion)

7940. YKL132C Misfolding
   YKL132C_misfolding => YKL132C_subunit  (mitochondrion)

7941. YKL141W folding into m
   YKL141W_peptide => YKL141W_folding  (mitochondrion)

7942. YKL141W Misfolding
   YKL141W_folding => YKL141W_misfolding  (mitochondrion)

7943. YKL141W Misfolding
   YKL141W_misfolding => YKL141W_subunit  (mitochondrion)

7944. YKL146W ERAD misfold sec Kar2p complex
   17 H2O + 17 ATP + YKL146W => 17 H+ + 17 phosphate + 17 ADP + YKL146W_misf  (endoplasmic reticulum)

7945. YKL146W_ERAD2B
   YKL146W_misf => YKL146W_misf_G1  (endoplasmic reticulum)

7946. YKL146W_ER no real function3
   YKL146W_misf_G1 => YKL146W_misf_G2  (endoplasmic reticulum)

7947. YKL146W_ER no real function4
   YKL146W_misf_G2 => YKL146W_misf_G3  (endoplasmic reticulum)

7948. YKL146W_GPImisfoldII
   YKL146W_misf_G3 => YKL146W_misf_G4  (endoplasmic reticulum)

7949. YKL146W_Survaliancecplx formation of misfoled protein_Yos9p_Hrd3p_Hrd1p_Usa1p_Der1p
   YKL146W_misf_G4 => YKL146W_misf_G5  (endoplasmic reticulum)

7950. YKL146W_cycle_accumulation
   YKL146W_misf => YKL146W_misf2  (endoplasmic reticulum)

7951. YKL146W cycle accumulation sec acc kar2p complex
   170 H2O + 170 ATP + YKL146W_misf2 => 170 H+ + 170 phosphate + 170 ADP + YKL146W_misfolding_acc  (endoplasmic reticulum)

7952. YKL146W ERAD sec Dsk2p Rad23p Uba1p complex
   YKL146W_misf_G6 => YKL146W_misfolding  (cytoplasm)

7953. YKL146W_degradation_misfolding_c
   YKL146W_misfolding => YKL146W_subunit  (cytoplasm)

7954. r_YKL146W_subunit_degradation
   899 H2O + 899 ATP + YKL146W_subunit => 899 H+ + 899 phosphate + 30 L-glutamate + 12 L-methionine + 54 L-alanine + 18 L-glutamine + 899 ADP + 19 L-aspartate + 50 L-glycine + 25 L-arginine + 41 L-asparagine + 78 L-serine + 9 L-cysteine + 18 L-histidine + 46 L-isoleucine + 36 L-proline + 39 L-threonine + 8 L-tryptophan + 23 L-tyrosine + 76 L-leucine + 31 L-lysine + 37 L-phenylalanine + 43 L-valine  (cytoplasm)

7955. YKL146W_COPII_TransM_ERGL1B_sec_Sec12p_Sar1p_Sec23p_Sec24p_Bet1p_Bos1p_complex Pre budding complex forming for soluble proteins
   H2O + GTP + YKL146W => H+ + phosphate + GDP + YKL146W_COP_coated  (endoplasmic reticulum)

7956. YKL146W Mature
   YKL146W => YKL146W_mature  (Golgi)

7957. YKL148C folding into m
   YKL148C_peptide => YKL148C_folding  (mitochondrion)

7958. YKL148C Misfolding
   YKL148C_folding => YKL148C_misfolding  (mitochondrion)

7959. YKL148C Misfolding
   YKL148C_misfolding => YKL148C_subunit  (mitochondrion)

7960. YKL150W folding into m
   YKL150W_peptide => YKL150W_folding  (mitochondrion)

7961. YKL150W Misfolding
   YKL150W_folding => YKL150W_misfolding  (mitochondrion)

7962. YKL150W Misfolding
   YKL150W_misfolding => YKL150W_subunit  (mitochondrion)

7963. YKL165C_GPI_the luminal part of the protein is attached to a GPI anchor via a phosphoethanolaminethe luminal part of the protein is attached to a GPI anchor via a phosphoethanolamine_GPIR_complex
   6-O-2-O-((2-aminoethyl)phosphoryl)-alpha-D-mannosyl-(1-2)-{alpha-D-mannosyl-2-O-((2-aminoethyl)phosphoryl)-(1-2)-alpha-D-mannosyl-(1-6)-2-O-((2-aminoethyl)phosphoryl)-alpha-D-mannosyl-(1-4)-alpha-D-glucosaminyl}-O-acyl-1-phosphatidyl-1D-myo-inositol + YKL165C => H2O + YKL165C_GPI_G1  (endoplasmic reticulum)

7964. YKL165C_GPI_removal of the unsaturated acyl chain at the sn-2 position of diacylglycerol to form lyso-GPI_Per1p
   H2O + YKL165C_GPI_G2 => oleate + YKL165C_GPI_G3  (endoplasmic reticulum)

7965. YKL165C_GPI_C26 saturated acyl chain is transferred to the sn-2 position_Gup1p
   hexacosanoyl-CoA + YKL165C_GPI_G3 => H+ + CoA + YKL165C_GPI_G4  (endoplasmic reticulum)

7966. YKL165C_degradation_misfolding_c
   YKL165C_misfolding => YKL165C_subunit  (cytoplasm)

7967. r_YKL165C_subunit_degradation
   1167 H2O + 1167 ATP + YKL165C_subunit => 1167 H+ + 1167 phosphate + 39 L-glutamate + 19 L-methionine + 42 L-alanine + 26 L-glutamine + 1167 ADP + 43 L-aspartate + 45 L-glycine + 29 L-arginine + 42 L-asparagine + 78 L-serine + 5 L-cysteine + 25 L-histidine + 88 L-isoleucine + 34 L-proline + 53 L-threonine + 16 L-tryptophan + 44 L-tyrosine + 103 L-leucine + 41 L-lysine + 75 L-phenylalanine + 52 L-valine  (cytoplasm)

7968. YKL165C GPI G6 M8 GLNG Golgi N linked glycosylation I sec ManI complex
   18 H2O + YKL165C_GPI_G6_M8 => 18 D-mannose + YKL165C_GPI_G6_M8_M5  (Golgi)

7969. YKL165C GPI G6 M8 GLNG Golgi N linked glycosylation II sec ManII complex
   6 H2O + YKL165C_GPI_G6_M8_M5 => 6 D-mannose + YKL165C_GPI_G6_M8_M3  (Golgi)

7970. YKL165C GPI G6 M8 GLNG Golgi N linked glycosylation III sec GnTI complex
   6 UDP-N-acetyl-alpha-D-glucosamine + YKL165C_GPI_G6_M8_M3 => 6 H+ + 6 UDP + YKL165C_GPI_G6_M8_GNG_M3GNA3  (Golgi)

7971. YKL165C GPI G6 M8 GLNG Golgi N linked glycosylation II sec GnTII complex
   6 UDP-N-acetyl-alpha-D-glucosamine + YKL165C_GPI_G6_M8_GNG_M3GNA3 => 6 H+ + 6 UDP + YKL165C_GPI_G6_M8_GNG_M3GNA4  (Golgi)

7972. YKL165C GPI G6 M8 GLNG Golgi N linked glycosylation II sec GalT complex
   12 UDP-D-galactose + YKL165C_GPI_G6_M8_GNG_M3GNA4 => 12 UDP + YKL165C_GPI_G6_M8_GNG_M3GNA4G2  (Golgi)

7973. YKL165C GPI G6 M8 GLNG Golgi N linked glycosylation II sec SiaT complex
   12 CMP-N-acetylneuraminate + YKL165C_GPI_G6_M8_GNG_M3GNA4G2 => 12 CMP + YKL165C_GPI_G6_M8_GNG_M3GNA4G2S2  (Golgi)

7974. YKL165C_GPI_G6_M8_GNG_M3GNA4G2S2 Mature
   YKL165C_GPI_G6_M8_GNG_M3GNA4G2S2 => YKL165C_GPI_G6_M8_GNG_M3GNA4G2S2_mature  (Golgi)

7975. YKL174C ERAD misfold sec Kar2p complex
   15 H2O + 15 ATP + YKL174C => 15 H+ + 15 phosphate + 15 ADP + YKL174C_misf  (endoplasmic reticulum)

7976. YKL174C_ERAD2B
   YKL174C_misf => YKL174C_misf_G1  (endoplasmic reticulum)

7977. YKL174C_ER no real function3
   YKL174C_misf_G1 => YKL174C_misf_G2  (endoplasmic reticulum)

7978. YKL174C_ER no real function4
   YKL174C_misf_G2 => YKL174C_misf_G3  (endoplasmic reticulum)

7979. YKL174C_GPImisfoldII
   YKL174C_misf_G3 => YKL174C_misf_G4  (endoplasmic reticulum)

7980. YKL174C_Survaliancecplx formation of misfoled protein_Yos9p_Hrd3p_Hrd1p_Usa1p_Der1p
   YKL174C_misf_G4 => YKL174C_misf_G5  (endoplasmic reticulum)

7981. YKL174C_cycle_accumulation
   YKL174C_misf => YKL174C_misf2  (endoplasmic reticulum)

7982. YKL174C cycle accumulation sec acc kar2p complex
   150 H2O + 150 ATP + YKL174C_misf2 => 150 H+ + 150 phosphate + 150 ADP + YKL174C_misfolding_acc  (endoplasmic reticulum)

7983. YKL174C ERAD sec Dsk2p Rad23p Uba1p complex
   YKL174C_misf_G6 => YKL174C_misfolding  (cytoplasm)

7984. YKL174C_degradation_misfolding_c
   YKL174C_misfolding => YKL174C_subunit  (cytoplasm)

7985. r_YKL174C_subunit_degradation
   803 H2O + 803 ATP + YKL174C_subunit => 803 H+ + 803 phosphate + 32 L-glutamate + 18 L-methionine + 33 L-alanine + 10 L-glutamine + 803 ADP + 27 L-aspartate + 34 L-glycine + 15 L-arginine + 32 L-asparagine + 54 L-serine + 8 L-cysteine + 13 L-histidine + 55 L-isoleucine + 24 L-proline + 34 L-threonine + 9 L-tryptophan + 21 L-tyrosine + 78 L-leucine + 26 L-lysine + 44 L-phenylalanine + 52 L-valine  (cytoplasm)

7986. YKL174C_COPII_TransM_ERGL1B_sec_Sec12p_Sar1p_Sec23p_Sec24p_Bet1p_Bos1p_complex Pre budding complex forming for soluble proteins
   H2O + GTP + YKL174C => H+ + phosphate + GDP + YKL174C_COP_coated  (endoplasmic reticulum)

7987. YKL174C Mature
   YKL174C => YKL174C_mature  (Golgi)

7988. YKL188C_degradation_misfolding_c
   YKL188C_misfolding => YKL188C_subunit  (cytoplasm)

7989. r_YKL188C_subunit_degradation
   1081 H2O + 1081 ATP + YKL188C_subunit => 1081 H+ + 1081 phosphate + 56 L-glutamate + 14 L-methionine + 43 L-alanine + 30 L-glutamine + 1081 ADP + 44 L-aspartate + 35 L-glycine + 46 L-arginine + 56 L-asparagine + 77 L-serine + 11 L-cysteine + 15 L-histidine + 58 L-isoleucine + 27 L-proline + 46 L-threonine + 7 L-tryptophan + 22 L-tyrosine + 112 L-leucine + 66 L-lysine + 35 L-phenylalanine + 33 L-valine  (cytoplasm)

7990. YKL188C M8 GLNG Golgi N linked glycosylation I sec ManI complex
   36 H2O + YKL188C_M8 => 36 D-mannose + YKL188C_M8_M5  (Golgi)

7991. YKL188C M8 GLNG Golgi N linked glycosylation II sec ManII complex
   12 H2O + YKL188C_M8_M5 => 12 D-mannose + YKL188C_M8_M3  (Golgi)

7992. YKL188C M8 GLNG Golgi N linked glycosylation III sec GnTI complex
   12 UDP-N-acetyl-alpha-D-glucosamine + YKL188C_M8_M3 => 12 H+ + 12 UDP + YKL188C_M8_GNG_M3GNA3  (Golgi)

7993. YKL188C M8 GLNG Golgi N linked glycosylation II sec GnTII complex
   12 UDP-N-acetyl-alpha-D-glucosamine + YKL188C_M8_GNG_M3GNA3 => 12 H+ + 12 UDP + YKL188C_M8_GNG_M3GNA4  (Golgi)

7994. YKL188C M8 GLNG Golgi N linked glycosylation II sec GalT complex
   24 UDP-D-galactose + YKL188C_M8_GNG_M3GNA4 => 24 UDP + YKL188C_M8_GNG_M3GNA4G2  (Golgi)

7995. YKL188C M8 GLNG Golgi N linked glycosylation II sec SiaT complex
   24 CMP-N-acetylneuraminate + YKL188C_M8_GNG_M3GNA4G2 => 24 CMP + YKL188C_M8_GNG_M3GNA4G2S2  (Golgi)

7996. YKL188C_M8_GNG_M3GNA4G2S2 Mature
   YKL188C_M8_GNG_M3GNA4G2S2 => YKL188C_M8_GNG_M3GNA4G2S2_mature  (Golgi)

7997. YKL192C folding into m
   YKL192C_peptide => YKL192C_folding  (mitochondrion)

7998. YKL192C Misfolding
   YKL192C_folding => YKL192C_misfolding  (mitochondrion)

7999. YKL192C Misfolding
   YKL192C_misfolding => YKL192C_subunit  (mitochondrion)

8000. YKL194C folding into m
   YKL194C_peptide => YKL194C_folding  (mitochondrion)

8001. YKL194C Misfolding
   YKL194C_folding => YKL194C_misfolding  (mitochondrion)

8002. YKL194C Misfolding
   YKL194C_misfolding => YKL194C_subunit  (mitochondrion)